iCth446 (TrinhLab/ctherm-gem): Exchange and demand reactions
Organism: an organism or community that the file does not name
54 reactions.

Boundary reactions, extracellular, leaves the system: Pyruvate; Citrate; Ethanol; Fumarate; 2-Oxoglutarate; Succinate; H+; L-Malate; H2; Nitrite; Glycolaldehyde; L-Lactate; Acetate; Formate; CO2; L-Alanine; L-Valine; L-Glutamate; L-Isoleucine; L-Serine; L-Tyrosine; L-Tryptophan; L-Cysteine; L-Lysine; L-Phenylalanine; L-Threonine; L-Aspartate; L-Asparagine; L-Glutamine; L-Leucine; L-Histidine; Glycine; L-Proline; L-Arginine; L-Methionine.
Boundary reactions, extracellular, closed by default: Glycerol; Xylose; H2S; D-Fructose; D-Ribose; Cellulose.
Boundary reactions, extracellular, enters the system: NH3; PAN; Mg; CELB; Nicotinamide ribonucleotide; Phosphate; K+; Ca2+; Sulfate; fe3.
Boundary reactions, extracellular, both ways: H2O.
Boundary reactions, cytoplasm, leaves the system: Biomass.
Boundary reactions, cytoplasm, both ways: cpde0005.